Pathway: Histidine metabolism - Sulfurospirillum diekertiae ACSTCE
KEGG pathway sult00340
Organism: Sulfurospirillum diekertiae ACSTCE (Prokaryotes > Bacteria > Campylobacterota > Sulfurospirillum)
Genes are placed on KEGG's reference pathway by orthology. The organism may not use every step.
Only part of this genome's gene assignments is listed here.
Class: Metabolism > Amino acid metabolism

[Histidine biosynthesis, PRPP => histidine (module M00026, complete in this genome)]
1. 5-Phospho-alpha-D-ribose 1-diphosphate <=> 1-(5-Phospho-D-ribosyl)-ATP. Reaction R01071.
2. 1-(5-Phospho-D-ribosyl)-ATP => Phosphoribosyl-AMP. Reaction R04035.
3. Phosphoribosyl-AMP => 5-(5-Phospho-D-ribosylaminoformimino)-1-(5-phosphoribosyl)-imidazole-4-carboxamide. Reaction R04037.
4. 5-(5-Phospho-D-ribosylaminoformimino)-1-(5-phosphoribosyl)-imidazole-4-carboxamide <=> N-(5'-Phospho-D-1'-ribulosylformimino)-5-amino-1-(5''-phospho-D-ribosyl)-4-imidazolecarboxamide (R04640, EC 5.3.1.16). Catalysed by phosphoribosylformimino-5-aminoimidazole carboxamide ribotide isomerase: hisA (FA592_03725).
5. N-(5'-Phospho-D-1'-ribulosylformimino)-5-amino-1-(5''-phospho-D-ribosyl)-4-imidazolecarboxamide => D-erythro-1-(Imidazol-4-yl)glycerol 3-phosphate. N-(5'-Phospho-D-1'-ribulosylformimino)-5-amino-1-(5''-phospho-D-ribosyl)-4-imidazolecarboxamide + L-Glutamine <=> D-erythro-1-(Imidazol-4-yl)glycerol 3-phosphate + 1-(5'-Phosphoribosyl)-5-amino-4-imidazolecarboxamide + L-Glutamate (R04558, EC 4.3.2.10). Catalysed by imidazole glycerol-phosphate synthase subunit HisF: hisF (FA592_07535); imidazole glycerol-phosphate synthase subunit HisH: hisH (FA592_03730).
6. D-erythro-1-(Imidazol-4-yl)glycerol 3-phosphate => 3-(Imidazol-4-yl)-2-oxopropyl phosphate. D-erythro-1-(Imidazol-4-yl)glycerol 3-phosphate <=> 3-(Imidazol-4-yl)-2-oxopropyl phosphate + H2O (R03457, EC 4.2.1.19). Catalysed by imidazoleglycerol-phosphate dehydratase: hisB (FA592_11015).
7. 3-(Imidazol-4-yl)-2-oxopropyl phosphate <=> L-Histidinol phosphate. L-Histidinol phosphate + 2-Oxoglutarate <=> 3-(Imidazol-4-yl)-2-oxopropyl phosphate + L-Glutamate (R03243, EC 2.6.1.9). Catalysed by histidinol-phosphate aminotransferase: FA592_08325.
8. L-Histidinol phosphate => L-Histidinol. Reaction R03013.
9. L-Histidinol => L-Histidinal. L-Histidinol + NAD+ <=> L-Histidinal + NADH + H+ (R03012, EC 1.1.1.23). Catalysed by histidinol dehydrogenase: hisD (FA592_01010).
10. L-Histidinal => L-Histidine. L-Histidinal + H2O + NAD+ <=> L-Histidine + NADH + H+ (R01163, EC 1.1.1.23). Catalysed by histidinol dehydrogenase: hisD.

[Further reactions]
- Imidazole-4-acetaldehyde => Imidazole-4-acetate. Imidazole-4-acetaldehyde + NAD+ + H2O <=> Imidazole-4-acetate + NADH + H+ (R04065, EC 1.2.1.3). Catalysed by aldehyde dehydrogenase (NAD+): FA592_08015.

[Modules complete in this genome]
- Histidine biosynthesis, PRPP => histidine (M00026)
